A KEGG organism pathway
Organism: Acinetobacter baumannii BJAB07104 (Prokaryotes > Bacteria > other Gammaproteobacteria > Acinetobacter) (part 8 of 8)
Genes are placed on KEGG's reference pathway by orthology. The organism may not use every step.

Further reactions:
  Glutathione <=> (5-L-Glutamyl)-L-amino acid. Glutathione + L-Amino acid <=> Cys-Gly + (5-L-Glutamyl)-L-amino acid (R01262, EC 2.3.2.2). Catalysed by gamma-glutamyltranspeptidase / glutathione hydrolase: BJAB07104_00912.
  Glutathione <=> R-S-Glutathione. RX + Glutathione <=> Halide + R-S-Glutathione (R03522, EC 2.5.1.18). Catalysed by glutathione S-transferase: BJAB07104_00171, BJAB07104_00459, BJAB07104_01344, BJAB07104_01347, BJAB07104_02228, BJAB07104_02308, BJAB07104_02447, BJAB07104_03225, BJAB07104_03762.
  R-S-Glutathione <=> R-S-Cysteinylglycine. R-S-Glutathione + H2O <=> R-S-Cysteinylglycine + L-Glutamate (R03916, EC 2.3.2.2). Catalysed by gamma-glutamyltranspeptidase / glutathione hydrolase: BJAB07104_00912.
  R-S-Cysteinylglycine <=> S-Substituted L-cysteine. R-S-Cysteinylglycine + H2O <=> S-Substituted L-cysteine + Glycine (R04951, EC 3.4.11.1, 3.4.11.2, 3.4.13.-). Catalysed by leucyl aminopeptidase: BJAB07104_00295; aminopeptidase N: BJAB07104_02448; dipeptidase D: BJAB07104_02629.
  Glutathione disulfide <=> Glutathione. Hydrogen peroxide + 2 Glutathione <=> Glutathione disulfide + 2 H2O (R00274, EC 1.11.1.9). Catalysed by glutathione peroxidase: BJAB07104_00194, BJAB07104_02250.
  L-Fuculose 1-phosphate <=> Glycerone phosphate. L-Fuculose 1-phosphate <=> Glycerone phosphate + (S)-Lactaldehyde (R02262, EC 4.1.2.17). Catalysed by L-fuculose-phosphate aldolase: BJAB07104_00238.
  Nitroalkane <=> Nitrite. Ethylnitronate + Oxygen + Reduced FMN <=> Acetaldehyde + Nitrite + FMN + H2O (R00025, EC 1.13.12.16). Catalysed by nitronate monooxygenase: BJAB07104_02860.
  (R)-Malate <=> Pyruvate. (R)-Malate + NAD+ <=> Pyruvate + CO2 + NADH + H+ (R00215, EC 1.1.1.83). Catalysed by tartrate dehydrogenase/decarboxylase / D-malate dehydrogenase: BJAB07104_00853.
  4-Hydroxy-2-oxoglutarate <=> Glyoxylate. 4-Hydroxy-2-oxoglutarate <=> Pyruvate + Glyoxylate (R00470, EC 4.1.3.42). Catalysed by 2-dehydro-3-deoxyphosphogluconate aldolase / (4S)-4-hydroxy-2-oxoglutarate aldolase: BJAB07104_00541.
  ITP <=> IMP. ITP + H2O <=> IMP + Diphosphate (R00720, EC 3.6.1.66). Catalysed by XTP/dITP diphosphohydrolase: BJAB07104_00525; nucleoside triphosphate diphosphatase: BJAB07104_00631.
  ITP <=> IDP. ATP + IDP <=> ADP + ITP (R00722, EC 2.7.4.6). Catalysed by nucleoside-diphosphate kinase: BJAB07104_00553.
  Ethanol <=> Acetaldehyde. Ethanol + NADP+ <=> Acetaldehyde + NADPH + H+ (R00746, EC 1.1.1.2). Catalysed by alcohol/geraniol dehydrogenase (NADP+): BJAB07104_03735; alcohol dehydrogenase (NADP+): BJAB07104_01862.
  Ethanol <=> Acetaldehyde. Ethanol + NAD+ <=> Acetaldehyde + NADH + H+ (R00754, EC 1.1.1.1). Catalysed by S-(hydroxymethyl)glutathione dehydrogenase / alcohol dehydrogenase: BJAB07104_01941; alcohol dehydrogenase: BJAB07104_02455.
  ADP-ribose <=> D-Ribose 5-phosphate. ADP-ribose + H2O <=> AMP + D-Ribose 5-phosphate (R01054, EC 3.6.1.13, 3.6.1.-). Catalysed by ADP-ribose diphosphatase: BJAB07104_00316.
  Histamine <=> L-Histidine. L-Histidine <=> Histamine + CO2 (R01167, EC 4.1.1.22). Catalysed by histidine decarboxylase: BJAB07104_02734.
  O-Acetyl-L-homoserine <=> L-Homocysteine. O-Acetyl-L-homoserine + Hydrogen sulfide <=> L-Homocysteine + Acetate (R01287, EC 2.5.1.49). Catalysed by O-acetylhomoserine (thiol)-lyase: BJAB07104_03515.
  Acyl-[acyl-carrier protein] <=> trans-2,3-Dehydroacyl-[acyl-carrier protein]. Acyl-[acyl-carrier protein] + NADP+ <=> trans-2,3-Dehydroacyl-[acyl-carrier protein] + NADPH + H+ (R01404, EC 1.3.1.10). Catalysed by enoyl-[acyl-carrier protein] reductase I: BJAB07104_00588.
  D-Xylonate <=> 2-Dehydro-3-deoxy-D-xylonate. D-Xylonate <=> 2-Dehydro-3-deoxy-D-xylonate + H2O (R02429, EC 4.2.1.82). Catalysed by xylonate dehydratase: BJAB07104_01853.
  Cob(I)alamin <=> Cobamide coenzyme. ATP + Cob(I)alamin <=> Triphosphate + Cobamide coenzyme (R01492, EC 2.5.1.17). Catalysed by cob(I)alamin adenosyltransferase: BJAB07104_03214.
  Deoxycytidine <=> dCMP. dCMP + H2O <=> Deoxycytidine + Orthophosphate (R01664, EC 3.1.3.5). Catalysed by 5'-nucleotidase: BJAB07104_01956; 5'/3'-nucleotidase: BJAB07104_02797.
  Pyridoxal <=> Pyridoxamine. Pyridoxamine + H2O + Oxygen <=> Pyridoxal + Ammonia + Hydrogen peroxide (R01710, EC 1.4.3.5). Catalysed by pyridoxamine 5'-phosphate oxidase: BJAB07104_03612.
  Pyridoxal <=> Pyridoxine. Pyridoxine + Oxygen <=> Pyridoxal + Hydrogen peroxide (R01711, EC 1.4.3.5). Catalysed by pyridoxamine 5'-phosphate oxidase: BJAB07104_03612.
  (R)-S-Lactoylglutathione <=> (R)-Lactate. (R)-S-Lactoylglutathione + H2O <=> Glutathione + (R)-Lactate (R01736, EC 3.1.2.6). Catalysed by hydroxyacylglutathione hydrolase: BJAB07104_00437, BJAB07104_02552.
  2-Keto-D-gluconic acid <=> D-Gluconic acid. D-Gluconic acid + NADP+ <=> 2-Keto-D-gluconic acid + NADPH + H+ (R01739, EC 1.1.1.215). Catalysed by glyoxylate/hydroxypyruvate/2-ketogluconate reductase: BJAB07104_02606.
  O-Acetyl-L-homoserine <=> L-Homoserine. Acetyl-CoA + L-Homoserine <=> CoA + O-Acetyl-L-homoserine (R01776, EC 2.3.1.31). Catalysed by homoserine O-acetyltransferase/O-succinyltransferase: BJAB07104_00528.
  Quinate <=> 3-Dehydroquinate. Quinate + PQQ <=> PQQH2 + 3-Dehydroquinate (R01873, EC 1.1.5.8). Catalysed by quinate dehydrogenase (quinone): BJAB07104_00737, BJAB07104_01748.
  O-Acetyl-L-homoserine <=> L-Homocysteine. O-Acetyl-L-homoserine + Thiosulfate + Thioredoxin + H+ <=> L-Homocysteine + Sulfite + Thioredoxin disulfide + Acetate (R02026). Catalysed by O-acetylhomoserine (thiol)-lyase: BJAB07104_03515.
  Imidazole-4-acetaldehyde <=> Imidazole-4-acetate. Imidazole-4-acetaldehyde + NAD+ + H2O <=> Imidazole-4-acetate + NADH + H+ (R04065, EC 1.2.1.3). Catalysed by aldehyde dehydrogenase (NAD+): BJAB07104_02767.
  Nicotinamide-beta-riboside <=> Nicotinamide D-ribonucleotide. Nicotinamide D-ribonucleotide + H2O <=> Nicotinamide-beta-riboside + Orthophosphate (R02323, EC 3.1.3.5). Catalysed by 5'-nucleotidase: BJAB07104_01956; 5'/3'-nucleotidase: BJAB07104_02797.
  Nicotinamide D-ribonucleotide <=> NAD+. NAD+ + H2O <=> AMP + Nicotinamide D-ribonucleotide (R00103, EC 3.6.1.22, 3.6.1.9). Catalysed by NAD+ diphosphatase: BJAB07104_01278; nucleoside triphosphate diphosphatase: BJAB07104_00631.
  Nicotinamide D-ribonucleotide <=> Nicotinamide. Nicotinamide D-ribonucleotide + Diphosphate <=> Nicotinamide + 5-Phospho-alpha-D-ribose 1-diphosphate (R01271, EC 2.4.2.12). Catalysed by nicotinamide phosphoribosyltransferase: BJAB07104_01871.
  Nicotinamide D-ribonucleotide <=> Nicotinate D-ribonucleotide. Nicotinamide D-ribonucleotide + H2O <=> Nicotinate D-ribonucleotide + Ammonia (R02322, EC 3.5.1.42). Catalysed by nicotinamide-nucleotide amidase: BJAB07104_01336, BJAB07104_02337.
  Deoxyuridine <=> dUMP. dUMP + H2O <=> Deoxyuridine + Orthophosphate (R02102, EC 3.1.3.5). Catalysed by 5'-nucleotidase: BJAB07104_01956; 5'/3'-nucleotidase: BJAB07104_02797.
  (R)-S-Lactoylglutathione <=> Methylglyoxal. (R)-S-Lactoylglutathione <=> Glutathione + Methylglyoxal (R02530, EC 4.4.1.5). Catalysed by lactoylglutathione lyase: BJAB07104_02792.
  beta-D-Fructose 6-phosphate <=> alpha-D-Glucose 6-phosphate. alpha-D-Glucose 6-phosphate <=> beta-D-Fructose 6-phosphate (R02740, EC 5.3.1.9). Catalysed by glucose-6-phosphate isomerase: BJAB07104_00104.
  3-Oxoacyl-[acyl-carrier protein] <=> (3R)-3-Hydroxyacyl-[acyl-carrier protein]. (3R)-3-Hydroxyacyl-[acyl-carrier protein] + NADP+ <=> 3-Oxoacyl-[acyl-carrier protein] + NADPH + H+ (R02767, EC 1.1.1.100). Catalysed by 3-oxoacyl-[acyl-carrier protein] reductase: BJAB07104_00578, BJAB07104_00826, BJAB07104_01769, BJAB07104_02311, BJAB07104_02411.
  (3R)-3-Hydroxyacyl-[acyl-carrier protein] <=> trans-2,3-Dehydroacyl-[acyl-carrier protein]. (3R)-3-Hydroxyacyl-[acyl-carrier protein] <=> trans-2,3-Dehydroacyl-[acyl-carrier protein] + H2O (R10208, EC 4.2.1.59). Catalysed by 3-hydroxyacyl-[acyl-carrier-protein] dehydratase: BJAB07104_01653.
  UDP-N-acetylmuramoyl-L-alanine <=> UDP-N-acetylmuramoyl-L-alanyl-D-glutamate. ATP + UDP-N-acetylmuramoyl-L-alanine + D-Glutamate <=> ADP + Orthophosphate + UDP-N-acetylmuramoyl-L-alanyl-D-glutamate (R02783, EC 6.3.2.9). Catalysed by UDP-N-acetylmuramoylalanine--D-glutamate ligase: BJAB07104_00311.
  UDP-N-acetylmuramoyl-L-alanyl-gamma-D-glutamyl-L-lysine <=> UDPMurNAc(oyl-L-Ala-D-gamma-Glu-L-Lys-D-Ala-D-Ala). ATP + UDP-N-acetylmuramoyl-L-alanyl-gamma-D-glutamyl-L-lysine + D-Alanyl-D-alanine <=> ADP + Orthophosphate + UDPMurNAc(oyl-L-Ala-D-gamma-Glu-L-Lys-D-Ala-D-Ala) (R04573, EC 6.3.2.10). Catalysed by UDP-N-acetylmuramoyl-tripeptide--D-alanyl-D-alanine ligase: BJAB07104_03490.
  UDPMurNAc(oyl-L-Ala-D-gamma-Glu-L-Lys-D-Ala-D-Ala) <=> MurAc(oyl-L-Ala-D-gamma-Glu-L-Lys-D-Ala-D-Ala)-diphospho-undecaprenol. UDPMurNAc(oyl-L-Ala-D-gamma-Glu-L-Lys-D-Ala-D-Ala) + di-trans,poly-cis-Undecaprenyl phosphate <=> UMP + MurAc(oyl-L-Ala-D-gamma-Glu-L-Lys-D-Ala-D-Ala)-diphospho-undecaprenol (R05629, EC 2.7.8.13). Catalysed by phospho-N-acetylmuramoyl-pentapeptide-transferase: BJAB07104_03489.
  MurAc(oyl-L-Ala-D-gamma-Glu-L-Lys-D-Ala-D-Ala)-diphospho-undecaprenol <=> Undecaprenyl-diphospho-N-acetylmuramoyl-(N-acetylglucosamine)-L-alanyl-gamma-D-glutamyl-L-lysyl-D-alanyl-D-alanine. MurAc(oyl-L-Ala-D-gamma-Glu-L-Lys-D-Ala-D-Ala)-diphospho-undecaprenol + UDP-N-acetyl-alpha-D-glucosamine <=> Undecaprenyl-diphospho-N-acetylmuramoyl-(N-acetylglucosamine)-L-alanyl-gamma-D-glutamyl-L-lysyl-D-alanyl-D-alanine + UDP (R05662, EC 2.4.1.227). Catalysed by UDP-N-acetylglucosamine--N-acetylmuramyl-(pentapeptide) pyrophosphoryl-undecaprenol N-acetylglucosamine transferase: BJAB07104_03630.
  XTP <=> Xanthosine 5'-phosphate. XTP + H2O <=> Xanthosine 5'-phosphate + Diphosphate (R02720, EC 3.6.1.66). Catalysed by XTP/dITP diphosphohydrolase: BJAB07104_00525.
  Pantetheine <=> Pantetheine 4'-phosphate. ATP + Pantetheine <=> ADP + Pantetheine 4'-phosphate (R02971, EC 2.7.1.33). Catalysed by type III pantothenate kinase: BJAB07104_00802.
  UDP-N-acetylmuramoyl-L-alanine <=> UDP-N-acetylmuramate. ATP + UDP-N-acetylmuramate + L-Alanine <=> ADP + Orthophosphate + UDP-N-acetylmuramoyl-L-alanine (R03193, EC 6.3.2.8). Catalysed by UDP-N-acetylmuramate--alanine ligase: BJAB07104_03629.
  4-Trimethylammoniobutanal <=> 4-Trimethylammoniobutanoate. 4-Trimethylammoniobutanal + NAD+ + H2O <=> 4-Trimethylammoniobutanoate + NADH + H+ (R03283, EC 1.2.1.3). Catalysed by aldehyde dehydrogenase (NAD+): BJAB07104_02767.
  2-Carboxy-2,5-dihydro-5-oxofuran-2-acetate <=> 3-Carboxy-cis,cis-muconate (R03307, EC 5.5.1.2). Catalysed by 3-carboxy-cis,cis-muconate cycloisomerase: BJAB07104_01739.
  3-Carboxy-cis,cis-muconate <=> 3,4-Dihydroxybenzoate. 3,4-Dihydroxybenzoate + Oxygen <=> 3-Carboxy-cis,cis-muconate (R01631, EC 1.13.11.3). Catalysed by protocatechuate 3,4-dioxygenase, alpha subunit: BJAB07104_01744; protocatechuate 3,4-dioxygenase, beta subunit: BJAB07104_01743.
  2-Carboxy-2,5-dihydro-5-oxofuran-2-acetate <=> 2-Oxo-2,3-dihydrofuran-5-acetate. 2-Carboxy-2,5-dihydro-5-oxofuran-2-acetate <=> 2-Oxo-2,3-dihydrofuran-5-acetate + CO2 (R03470, EC 4.1.1.44). Catalysed by 4-carboxymuconolactone decarboxylase: BJAB07104_01742, BJAB07104_01861, BJAB07104_02389, BJAB07104_02691.
  3'-AMP <=> Adenosine. 3'-AMP + H2O <=> Adenosine + Orthophosphate (R01562, EC 3.1.3.6). Catalysed by 5'/3'-nucleotidase: BJAB07104_02797.
  3'-UMP <=> Uridine. 3'-UMP + H2O <=> Uridine + Orthophosphate (R01877, EC 3.1.3.6). Catalysed by 5'/3'-nucleotidase: BJAB07104_02797.
  Carbamate <=> Carbamoyl phosphate. ATP + Carbamate <=> ADP + Carbamoyl phosphate (R01395, EC 6.3.5.5). Catalysed by carbamoyl-phosphate synthase large subunit: BJAB07104_03021; carbamoyl-phosphate synthase small subunit: BJAB07104_03020.
  L-Selenocysteine <=> L-Alanine + Hydrogen selenide. L-Selenocysteine + Reduced acceptor <=> Hydrogen selenide + L-Alanine + Acceptor (R03599, EC 4.4.1.16). Catalysed by cysteine desulfurase / selenocysteine lyase: BJAB07104_02315.
  Glutaminyl-tRNA <=> L-Glutamine. ATP + L-Glutamine + tRNA(Gln) <=> AMP + Diphosphate + Glutaminyl-tRNA (R03652, EC 6.1.1.18). Catalysed by glutaminyl-tRNA synthetase: BJAB07104_02463.
  Aminoacetone <=> Methylglyoxal. Aminoacetone + H2O + Oxygen <=> Methylglyoxal + Ammonia + Hydrogen peroxide (R02529, EC 1.4.3.21). Catalysed by primary-amine oxidase: BJAB07104_01773.
  Phylloquinone <=> Phylloquinol. Phylloquinone + NADH + H+ <=> Phylloquinol + NAD+ (R03816, EC 1.6.5.2). Catalysed by NAD(P)H dehydrogenase (quinone): BJAB07104_03106; NAD(P)H dehydrogenase (quinone): BJAB07104_00847, BJAB07104_03057, BJAB07104_03320.
  3'-CMP <=> Cytidine. 3'-CMP + H2O <=> Cytidine + Orthophosphate (R02370, EC 3.1.3.6). Catalysed by 5'/3'-nucleotidase: BJAB07104_02797.
  3-Hydroxyisovaleryl-CoA <=> 3-Methylcrotonyl-CoA. 3-Hydroxyisovaleryl-CoA <=> 3-Methylcrotonyl-CoA + H2O (R04137, EC 4.2.1.17). Catalysed by enoyl-CoA hydratase: BJAB07104_00142, BJAB07104_01505, BJAB07104_02366; 3-hydroxyacyl-CoA dehydrogenase / enoyl-CoA hydratase / 3-hydroxybutyryl-CoA epimerase: BJAB07104_03189; 3-hydroxyacyl-CoA dehydrogenase / enoyl-CoA hydratase / 3-hydroxybutyryl-CoA epimerase / enoyl-CoA isomerase: BJAB07104_00365.
  2-Aminoethylphosphonate <=> Phosphonoacetaldehyde. 2-Aminoethylphosphonate + Pyruvate <=> Phosphonoacetaldehyde + L-Alanine (R04152, EC 2.6.1.37). Catalysed by 2-aminoethylphosphonate-pyruvate transaminase: BJAB07104_02379.
  (2S,3S)-3-Hydroxy-2-methylbutanoyl-CoA <=> 2-Methylacetoacetyl-CoA. (2S,3S)-3-Hydroxy-2-methylbutanoyl-CoA + NAD+ <=> 2-Methylacetoacetyl-CoA + NADH + H+ (R04203, EC 1.1.1.35). Catalysed by 3-hydroxyacyl-CoA dehydrogenase / enoyl-CoA hydratase / 3-hydroxybutyryl-CoA epimerase: BJAB07104_03189; 3-hydroxyacyl-CoA dehydrogenase / enoyl-CoA hydratase / 3-hydroxybutyryl-CoA epimerase / enoyl-CoA isomerase: BJAB07104_00365.
  (2S,3S)-3-Hydroxy-2-methylbutanoyl-CoA <=> 2-Methylbut-2-enoyl-CoA. (2S,3S)-3-Hydroxy-2-methylbutanoyl-CoA <=> 2-Methylbut-2-enoyl-CoA + H2O (R04204, EC 4.2.1.17). Catalysed by enoyl-CoA hydratase: BJAB07104_00142, BJAB07104_01505, BJAB07104_02366; 3-hydroxyacyl-CoA dehydrogenase / enoyl-CoA hydratase / 3-hydroxybutyryl-CoA epimerase: BJAB07104_03189; 3-hydroxyacyl-CoA dehydrogenase / enoyl-CoA hydratase / 3-hydroxybutyryl-CoA epimerase / enoyl-CoA isomerase: BJAB07104_00365.
  2-Methylbut-2-enoyl-CoA <=> (S)-2-Methylbutanoyl-CoA. (S)-2-Methylbutanoyl-CoA + Acceptor <=> 2-Methylbut-2-enoyl-CoA + Reduced acceptor (R03172, EC 1.3.8.1, 1.3.8.7). Catalysed by butyryl-CoA dehydrogenase: BJAB07104_00141; acyl-CoA dehydrogenase: BJAB07104_01755, BJAB07104_01794, BJAB07104_02086, BJAB07104_03300.
  Phenylpropanoate <=> cis-3-(Carboxy-ethyl)-3,5-cyclo-hexadiene-1,2-diol. Phenylpropanoate + Oxygen + NADH + H+ <=> cis-3-(Carboxy-ethyl)-3,5-cyclo-hexadiene-1,2-diol + NAD+ (R06782, EC 1.14.12.19). Catalysed by 3-phenylpropionate/trans-cinnamate dioxygenase ferredoxin reductase component: BJAB07104_01046.
  5-Hydroxyindoleacetaldehyde <=> 5-Hydroxyindoleacetate. 5-Hydroxyindoleacetaldehyde + NAD+ + H2O <=> 5-Hydroxyindoleacetate + H+ + NADH (R04903, EC 1.2.1.3). Catalysed by aldehyde dehydrogenase (NAD+): BJAB07104_02767.
  L-Selenocystathionine <=> Selenohomocysteine. L-Selenocystathionine + H2O <=> Selenohomocysteine + Ammonia + Pyruvate (R04941, EC 4.4.1.13). Catalysed by cysteine-S-conjugate beta-lyase: BJAB07104_03369.
  Selenohomocysteine <=> L-Selenomethionine. Selenohomocysteine + 5-Methyltetrahydropteroyltri-L-glutamate <=> L-Selenomethionine + Tetrahydropteroyltri-L-glutamate (R09365, EC 2.1.1.13, 2.1.1.14). Catalysed by 5-methyltetrahydrofolate--homocysteine methyltransferase: BJAB07104_01068; 5-methyltetrahydropteroyltriglutamate--homocysteine methyltransferase: BJAB07104_00728.
  L-Selenomethionine <=> Selenomethionyl-tRNA(Met). ATP + L-Selenomethionine + tRNA(Met) <=> AMP + Diphosphate + Selenomethionyl-tRNA(Met) (R04773, EC 6.1.1.10). Catalysed by methionyl-tRNA synthetase: BJAB07104_00787.
  Guanosine 3'-phosphate <=> Guanosine. Guanosine 3'-phosphate + H2O <=> Guanosine + Orthophosphate (R02148, EC 3.1.3.6). Catalysed by 5'/3'-nucleotidase: BJAB07104_02797.
  trans-3-Chloroacrylic acid <=> trans-3-Chloroallyl aldehyde. trans-3-Chloroallyl aldehyde + H2O <=> trans-3-Chloroacrylic acid + 2 H+ (R05237, EC 1.2.1.3). Catalysed by aldehyde dehydrogenase (NAD+): BJAB07104_02767.
  trans-3-Chloroallyl aldehyde <=> trans-3-Chloro-2-propene-1-ol. trans-3-Chloro-2-propene-1-ol + NAD+ <=> trans-3-Chloroallyl aldehyde + NADH + H+ (R05233, EC 1.1.1.1). Catalysed by S-(hydroxymethyl)glutathione dehydrogenase / alcohol dehydrogenase: BJAB07104_01941; alcohol dehydrogenase: BJAB07104_02455.
  cis-3-Chloroacrylic acid <=> cis-3-Chloroallyl aldehyde. cis-3-Chloroallyl aldehyde + H2O <=> cis-3-Chloroacrylic acid + 2 H+ (R05238, EC 1.2.1.3). Catalysed by aldehyde dehydrogenase (NAD+): BJAB07104_02767.
  cis-3-Chloroallyl aldehyde <=> cis-3-Chloro-2-propene-1-ol. cis-3-Chloro-2-propene-1-ol + NAD+ <=> cis-3-Chloroallyl aldehyde + NADH + H+ (R05234, EC 1.1.1.1). Catalysed by S-(hydroxymethyl)glutathione dehydrogenase / alcohol dehydrogenase: BJAB07104_01941; alcohol dehydrogenase: BJAB07104_02455.
  Chloroacetic acid <=> Chloroacetaldehyde. Chloroacetaldehyde + NAD+ + H2O <=> Chloroacetic acid + NADH + H+ (R05286, EC 1.2.1.3). Catalysed by aldehyde dehydrogenase (NAD+): BJAB07104_02767.
  Adipyl-CoA <=> 5-Carboxy-2-pentenoyl-CoA. Adipyl-CoA + FAD <=> 5-Carboxy-2-pentenoyl-CoA + FADH2 (R06943, EC 1.3.99.-). Catalysed by acyl-CoA dehydrogenase: BJAB07104_02365, BJAB07104_02376.
  (R,R)-Tartaric acid <=> 2-Hydroxy-3-oxosuccinate. (R,R)-Tartaric acid + NAD+ <=> 2-Hydroxy-3-oxosuccinate + NADH + H+ (R06180, EC 1.1.1.93). Catalysed by tartrate dehydrogenase/decarboxylase / D-malate dehydrogenase: BJAB07104_00853.
  2-Fluorobenzoate <=> 2-Fluorocyclohexadiene-cis,cis-1,2-diol-1-carboxylate. 2-Fluorobenzoate + NADH + H+ + Oxygen <=> 2-Fluorocyclohexadiene-cis,cis-1,2-diol-1-carboxylate + NAD+ (R08100, EC 1.14.12.10). Catalysed by benzoate/toluate 1,2-dioxygenase subunit alpha: BJAB07104_01362; benzoate/toluate 1,2-dioxygenase subunit beta: BJAB07104_01361; benzoate/toluate 1,2-dioxygenase reductase component: BJAB07104_01360.
  3-Fluorobenzoate <=> 5-Fluorocyclohexadiene-cis,cis-1,2-diol-1-carboxylate. 3-Fluorobenzoate + NADH + H+ + Oxygen <=> 5-Fluorocyclohexadiene-cis,cis-1,2-diol-1-carboxylate + NAD+ (R08109, EC 1.14.12.10). Catalysed by benzoate/toluate 1,2-dioxygenase subunit alpha: BJAB07104_01362; benzoate/toluate 1,2-dioxygenase subunit beta: BJAB07104_01361; benzoate/toluate 1,2-dioxygenase reductase component: BJAB07104_01360.
  5-Fluorocyclohexadiene-cis,cis-1,2-diol-1-carboxylate <=> 4-Fluorocatechol. 5-Fluorocyclohexadiene-cis,cis-1,2-diol-1-carboxylate + NAD+ <=> 4-Fluorocatechol + NADH + CO2 + H+ (R08112, EC 1.3.1.25). Catalysed by dihydroxycyclohexadiene carboxylate dehydrogenase: BJAB07104_01359.
  4-Fluorocatechol <=> 3-Fluoro-cis,cis-muconate. 4-Fluorocatechol + Oxygen <=> 3-Fluoro-cis,cis-muconate (R08115, EC 1.13.11.1). Catalysed by catechol 1,2-dioxygenase: BJAB07104_01781.
  3-Fluoro-cis,cis-muconate <=> 4-Fluoromuconolactone (R08116, EC 5.5.1.1). Catalysed by muconate cycloisomerase: BJAB07104_01783.
  4-Fluorobenzoate <=> 4-Fluorocyclohexadiene-cis,cis-1,2-diol-1-carboxylate. 4-Fluorobenzoate + NADH + H+ + Oxygen <=> 4-Fluorocyclohexadiene-cis,cis-1,2-diol-1-carboxylate + NAD+ (R08110, EC 1.14.12.10). Catalysed by benzoate/toluate 1,2-dioxygenase subunit alpha: BJAB07104_01362; benzoate/toluate 1,2-dioxygenase subunit beta: BJAB07104_01361; benzoate/toluate 1,2-dioxygenase reductase component: BJAB07104_01360.
  4-Fluorocyclohexadiene-cis,cis-1,2-diol-1-carboxylate <=> 4-Fluorocatechol. 4-Fluorocyclohexadiene-cis,cis-1,2-diol-1-carboxylate + NAD+ <=> 4-Fluorocatechol + NADH + CO2 + H+ (R08113, EC 1.3.1.25). Catalysed by dihydroxycyclohexadiene carboxylate dehydrogenase: BJAB07104_01359.
  FADH2 <=> FAD. FADH2 + NAD+ <=> FAD + NADH + H+ (R09748, EC 1.5.1.36). Catalysed by flavin-dependent trigonelline monooxygenase, reductase component: BJAB07104_01525; 4-hydroxyphenylacetate 3-hydroxylase, reductase component: BJAB07104_01771.
  Reduced riboflavin <=> Riboflavin. Reduced riboflavin + NAD+ <=> Riboflavin + NADH + H+ (R09750, EC 1.5.1.36). Catalysed by 4-hydroxyphenylacetate 3-hydroxylase, reductase component: BJAB07104_01771.
  L-Allothreonine <=> L-2-Amino-3-oxobutanoic acid. L-Allothreonine + NADP+ <=> L-2-Amino-3-oxobutanoic acid + NADPH + H+ (R10851, EC 1.1.1.381). Catalysed by 3-hydroxy acid dehydrogenase / malonic semialdehyde reductase: BJAB07104_02879.
  (S)-2-Aminobutanoate <=> 2-Oxobutanoate. (S)-2-Aminobutanoate + 2-Oxoglutarate <=> 2-Oxobutanoate + L-Glutamate (R10991, EC 2.6.1.42). Catalysed by branched-chain amino acid aminotransferase: BJAB07104_03244.
  (S)-2-Aminobutanoate <=> gamma-L-Glutamyl-L-2-aminobutyrate. ATP + L-Glutamate + (S)-2-Aminobutanoate <=> ADP + Orthophosphate + gamma-L-Glutamyl-L-2-aminobutyrate (R10993, EC 6.3.2.2). Catalysed by glutamate---cysteine ligase: BJAB07104_03664.
  gamma-L-Glutamyl-L-2-aminobutyrate <=> Ophthalmate. ATP + gamma-L-Glutamyl-L-2-aminobutyrate + Glycine <=> ADP + Orthophosphate + Ophthalmate (R10994, EC 6.3.2.3). Catalysed by glutathione synthase: BJAB07104_03631.
  H. pylori KDO2-lipid IVA <=> Stearoyl-KDO2-lipid IVA. Octadecanoyl-[acyl-carrier protein] + H. pylori KDO2-lipid IVA <=> Stearoyl-KDO2-lipid IVA + Acyl-carrier protein (R12193, EC 2.3.1.-). Catalysed by Kdo2-lipid IVA lauroyltransferase/acyltransferase: BJAB07104_00487, BJAB07104_01415, BJAB07104_02942.
  2-Aminoethylphosphonate <=> Phosphonoacetaldehyde. 2-Aminoethylphosphonate + Oxygen + H2O <=> Phosphonoacetaldehyde + Ammonia + Hydrogen peroxide (R13389, EC 1.5.3.27). Catalysed by 2-(methylaminoethyl)phosphonate oxidase: BJAB07104_02380.
  Acyl-[acyl-carrier protein] + Malonyl-[acyl-carrier protein] <=> 3-Oxoacyl-[acyl-carrier protein] + CO2 + Acyl-carrier protein (R02768, EC 2.3.1.179, 2.3.1.41). Catalysed by 3-oxoacyl-[acyl-carrier-protein] synthase I: BJAB07104_00121, BJAB07104_00576, BJAB07104_00864; 3-oxoacyl-[acyl-carrier-protein] synthase II: BJAB07104_00579.

Other genes on the map:
  BJAB07104_03217: Fatty-acid desaturase [K00507; EC 1.14.19.1]
  BJAB07104_00185: F0F1-type ATP synthase, subunit a [K02108]
  BJAB07104_00187: F0F1-type ATP synthase, subunit b [K02109]
  BJAB07104_00186: F0F1-type ATP synthase, subunit c/Archaeal/vacuolar-type H+-ATPase, subunit K [K02110]
  BJAB07104_00189: F0F1-type ATP synthase, alpha subunit [K02111; EC 7.1.2.2, 7.2.2.1]
  BJAB07104_00191: F0F1-type ATP synthase, beta subunit [K02112; EC 7.1.2.2, 7.2.2.1]
  BJAB07104_00188: F0F1-type ATP synthase, delta subunit [K02113]
  BJAB07104_00192: F0F1-type ATP synthase, epsilon subunit [K02114]
  BJAB07104_00190: F0F1-type ATP synthase, gamma subunit [K02115]
  BJAB07104_02528: Heme/copper-type cytochrome/quinol oxidase, subunit 3 [K02299]
  BJAB07104_02529: Heme/copper-type cytochrome/quinol oxidase, subunit 4 [K02300]
  BJAB07104_03492: Cell division protein FtsI/penicillin-binding protein 2 [K03587; EC 3.4.16.4]
  BJAB07104_01087: Membrane carboxypeptidase (penicillin-binding protein) [K03814; EC 2.4.99.28]
  BJAB07104_01815: NADH dehydrogenase, FAD-containing subunit [K03885; EC 1.6.5.9]
  BJAB07104_02849: NADH dehydrogenase, FAD-containing subunit [K03885; EC 1.6.5.9]
  BJAB07104_02639: Membrane carboxypeptidase (penicillin-binding protein) [K05365; EC 2.4.99.28, 3.4.16.4]
  BJAB07104_03486: Membrane carboxypeptidase/penicillin-binding protein [K05366; EC 2.4.99.28, 3.4.16.4]
  BJAB07104_01121: Cell division protein FtsI/penicillin-binding protein 2 [K05515; EC 3.4.16.4]
  BJAB07104_02800: D-alanyl-D-alanine carboxypeptidase [K07258; EC 3.4.16.4]
  BJAB07104_02848: D-alanyl-D-alanine carboxypeptidase [K07258; EC 3.4.16.4]
  BJAB07104_00077: Fatty acid desaturase [K22769; EC 1.14.19.-]
  BJAB07104_02824: Fatty acid desaturase [K22769; EC 1.14.19.-]
  BJAB07104_00076: Flavodoxin reductases (ferredoxin-NADPH reductases) family 1 [K22770]
  BJAB07104_02825: Flavodoxin reductases (ferredoxin-NADPH reductases) family 1 [K22770]
  BJAB07104_03324: 2-keto-4-pentenoate hydratase/2-oxohepta-3-ene-1,7-dioic acid hydratase (catechol pathway) [K29029; EC 5.3.2.2]
  BJAB07104_00110: L-lactate dehydrogenase (FMN-dependent)-related alpha-hydroxy acid dehydrogenase [K29125; EC 1.1.5.15]

The pathway described above: Metabolic pathways - Acinetobacter baumannii BJAB07104
KEGG pathway abj01100

Modules complete in this genome:
  Valine/isoleucine biosynthesis, pyruvate => valine / 2-oxobutanoate => isoleucine (M00019)
  Serine biosynthesis, glycerate-3P => serine (M00020)
  Cysteine biosynthesis, serine => cysteine (M00021)
  Shikimate pathway, phosphoenolpyruvate + erythrose-4P => chorismate (M00022)
  Tryptophan biosynthesis, chorismate => tryptophan (M00023)
  Phenylalanine biosynthesis, chorismate => phenylpyruvate => phenylalanine (M00024)
  Histidine biosynthesis, PRPP => histidine (M00026)
  Ornithine biosynthesis, glutamate => ornithine (M00028)
  De novo purine biosynthesis, PRPP + glutamine => IMP (M00048)
  Adenine ribonucleotide biosynthesis, IMP => ADP,ATP (M00049)
  Guanine ribonucleotide biosynthesis, IMP => GDP,GTP (M00050)
  Pyrimidine ribonucleotide biosynthesis, UMP => UDP/UTP,CDP/CTP (M00052)
  Deoxyribonucleotide biosynthesis, ADP/GDP/CDP/UDP => dATP/dGTP/dCTP/dUTP (M00053)
  Tyrosine biosynthesis, chorismate => arogenate => tyrosine (M00040)
  beta-Oxidation, acyl-CoA synthesis (M00086)
  CMP-KDO biosynthesis, ribulose-5P => CMP-KDO (M00063)
  Histidine degradation, histidine => N-formiminoglutamate => glutamate (M00045)
  NADH:quinone oxidoreductase, prokaryotes (M00144)
  Succinate dehydrogenase, prokaryotes (M00149)
  Citrate cycle, first carbon oxidation, oxaloacetate => 2-oxoglutarate (M00010)
  Citrate cycle, second carbon oxidation, 2-oxoglutarate => oxaloacetate (M00011)
  Glyoxylate cycle (M00012)
  Gluconeogenesis, oxaloacetate => fructose-6P (M00003)
  PRPP biosynthesis, ribose-5P => PRPP (M00005)
  Glutathione biosynthesis, glutamate => glutathione (M00118)
  Pentose phosphate pathway, non-oxidative phase, fructose-6P => ribose-5P (M00007)
  Proline biosynthesis, glutamate => proline (M00015)
  Lysine biosynthesis, succinyl-DAP pathway, aspartate => lysine (M00016)
  Threonine biosynthesis, aspartate => homoserine => threonine (M00018)
  Coenzyme A biosynthesis, pantothenate => CoA (M00120)
  Heme biosynthesis, plants and bacteria, glutamate => heme (M00121)
  Biotin biosynthesis, pimeloyl-ACP/CoA => biotin (M00123)
  Purine degradation, xanthine => urea (M00546)
  Betaine biosynthesis, choline => betaine (M00555)
  Cytochrome o ubiquinol oxidase (M00417)
  Benzoate degradation, benzoate => catechol / methylbenzoate => methylcatechol (M00551)
  Anthranilate degradation, anthranilate => catechol (M00637)
  Catechol ortho-cleavage, catechol => 3-oxoadipate (M00568)
  Isoleucine biosynthesis, threonine => 2-oxobutanoate => isoleucine (M00570)
  Pimeloyl-ACP biosynthesis, BioC-BioH pathway, malonyl-ACP => pimeloyl-ACP (M00572)
  F-type ATPase, prokaryotes and chloroplasts (M00157)
  Phosphate acetyltransferase-acetate kinase pathway, acetyl-CoA => acetate (M00579)
  Leucine biosynthesis, 2-oxoisovalerate => 2-oxoisocaproate (M00432)
  Fatty acid biosynthesis, elongation (M00083)
  CAM (Crassulacean acid metabolism), dark (M00168)
  Pyruvate oxidation, pyruvate => acetyl-CoA (M00307)
  beta-Oxidation (M00087)
  Phosphatidylethanolamine (PE) biosynthesis, PA => PS => PE (M00093)
  Arginine biosynthesis, ornithine => arginine (M00844)
  Siroheme biosynthesis, glutamyl-tRNA => siroheme (M00846)
  Arginine succinyltransferase pathway, arginine => glutamate (M00879)
  Lipoic acid biosynthesis, plants and bacteria, octanoyl-ACP => dihydrolipoyl-E2/H (M00881)
  Pyrimidine deoxyribonucleotide biosynthesis, UDP => dTTP (M00938)
  Hydroxyproline degradation, trans-4-hydroxy-L-proline => 2-oxoglutarate (M00948)
  Proline degradation, proline => glutamate (M00970)
  UDP-GlcNAc biosynthesis, prokaryotes, Fru-6P => UDP-GlcNAc (M00909)
  Thiamine salvage pathway, HMP/HET => TMP (M00899)
  UDP-MurNAc biosynthesis, Fru-6P => UDP-MurNAc (M00995)
  PreQ1 biosynthesis, GTP => 7-Aminomethyl-7-deazaguanine (M00988)
  UDP-MurNAc biosynthesis, anhMurNAc => UDP-MurNAc (M00996)
  Methylcitrate cycle (M00982)

Related pathways:
  Glycolysis / Gluconeogenesis; Citrate cycle (TCA cycle); Pentose phosphate pathway; Pentose and glucuronate interconversions; Fructose and mannose metabolism; Galactose metabolism; Ascorbate and aldarate metabolism; Fatty acid biosynthesis; Fatty acid degradation; Mycolic acid biosynthesis; Ubiquinone and other terpenoid-quinone biosynthesis; Oxidative phosphorylation; Arginine biosynthesis; Purine metabolism; Pyrimidine metabolism; Alanine, aspartate and glutamate metabolism; Glycine, serine and threonine metabolism; Monobactam biosynthesis; Cysteine and methionine metabolism; Valine, leucine and isoleucine degradation; Valine, leucine and isoleucine biosynthesis; Lysine biosynthesis; Lysine degradation; Arginine and proline metabolism; Carbapenem biosynthesis; Histidine metabolism; Tyrosine metabolism; Phenylalanine metabolism; Chlorocyclohexane and chlorobenzene degradation; Benzoate degradation; Fluorobenzoate degradation; Tryptophan metabolism; Phenylalanine, tyrosine and tryptophan biosynthesis; Novobiocin biosynthesis; beta-Alanine metabolism; Taurine and hypotaurine metabolism; Phosphonate and phosphinate metabolism; Selenocompound metabolism; Cyanoamino acid metabolism; D-Amino acid metabolism; Glutathione metabolism; Starch and sucrose metabolism; Amino sugar and nucleotide sugar metabolism; Streptomycin biosynthesis; Lipopolysaccharide biosynthesis; O-Antigen nucleotide sugar biosynthesis; Exopolysaccharide biosynthesis; Peptidoglycan biosynthesis; Teichoic acid biosynthesis; Glycerolipid metabolism; Inositol phosphate metabolism; Glycerophospholipid metabolism; Ether lipid metabolism; alpha-Linolenic acid metabolism; Pyruvate metabolism; Xylene degradation; Toluene degradation; Chloroalkane and chloroalkene degradation; Naphthalene degradation; Aminobenzoate degradation; Glyoxylate and dicarboxylate metabolism; Nitrotoluene degradation; Propanoate metabolism; Styrene degradation; Butanoate metabolism; C5-Branched dibasic acid metabolism; One carbon pool by folate; Methane metabolism; Carbon fixation by Calvin cycle; Other carbon fixation pathways; Thiamine metabolism; Riboflavin metabolism; Vitamin B6 metabolism; Nicotinate and nicotinamide metabolism; Pantothenate and CoA biosynthesis; Biotin metabolism; Lipoic acid metabolism; Folate biosynthesis; Atrazine degradation; Porphyrin metabolism; Terpenoid backbone biosynthesis; Pinene, camphor and geraniol degradation; Nitrogen metabolism; Sulfur metabolism; Caprolactam degradation; Biosynthesis of various other secondary metabolites; Biosynthesis of various plant secondary metabolites; Biosynthesis of unsaturated fatty acids; Biosynthesis of siderophore group nonribosomal peptides
